Selenocompound metabolism in an organism or community that the file does not name
Subsystem of lista-GEM (LabFisUFV/lista-GEM), a genome-scale metabolic model of an organism or community that the file does not name. It holds 10 reactions and 10 genes.
The model file names no subsystems; reactions are grouped by the subsystem or pathway that their identifiers have in BiGG, VMH, KEGG or MetaCyc, so a group may be only a fragment of its pathway.

reaction | equation | compartment | EC | gene rule | PMID
methionyl-tRNA synthetase | ATP + L-methionine + tRNA(Met) -> AMP + diphosphate + Met-tRNA(Met) | mitochondrion | 6.1.1.10 | ODQ71220.1 | -
sulfate adenylyltransferase | ATP + H+ + sulphate -> 5'-adenylyl sulfate + diphosphate | cytoplasm | 2.7.7.4 | ODQ75936.1 or ODQ75937.1 | -
thioredoxin reductase (NADPH) | H+ + NADPH + TRX1 disulphide -> NADP(+) + TRX1 | cytoplasm | 1.8.1.9 | ODQ76471.1 | -
5-methyltetrahydropteroyltriglutamate-homocysteine S-methyltransferase | 5-methyltetrahydropteroyltri-L-glutamic acid + L-homocysteine -> L-methionine + tetrahydropteroyltri-L-glutamic acid | cytoplasm | 2.1.1.14 | ODQ72541.1 | -
methionyl-tRNA synthetase | ATP + L-methionine + tRNA(Met) -> AMP + diphosphate + Met-tRNA(Met) | cytoplasm | 6.1.1.10 | ODQ70182.1 | -
cystathionine b-lyase | H2O + L-cystathionine -> ammonium + L-homocysteine + pyruvate | cytoplasm | 4.4.1.8 | ODQ69215.1 or ODQ70612.1 or ODQ72613.1 | -
methionine synthase | 5-methyltetrahydrofolate + L-homocysteine -> H+ + L-methionine + THF | cytoplasm | 2.1.1.14 | ODQ72541.1 | -
cystathionine g-lyase | H2O + L-cystathionine -> 2-oxobutanoate + ammonium + L-cysteine | cytoplasm | 4.4.1.1 | ODQ69215.1 or ODQ69215.1 or ODQ70612.1 or ODQ72613.1 | -
cystathionine gamma-synthase | L-cysteine + O-acetyl-L-homoserine -> acetate + H+ + L-cystathionine | cytoplasm | 2.5.1.48 | ODQ73735.1 | -
O-succinylhomoserine lyase (L-cysteine) | L-cysteine + O-succinyl-L-homoserine <-> H+ + L-cystathionine + succinate | cytoplasm | 4.4.1.1 | ODQ73735.1 or ODQ69215.1 or ODQ69215.1 or ODQ70612.1 or ODQ72613.1 | -

Genes: ODQ72541.1, ODQ69215.1, ODQ70612.1, ODQ72613.1, ODQ73735.1, ODQ70182.1, ODQ71220.1, ODQ75936.1, ODQ75937.1, ODQ76471.1